A KEGG organism pathway
Organism: Synechococcus sp. WH 8103 (Prokaryotes > Bacteria > Cyanobacteriota > Synechococcus)
Projected from a reference pathway through KEGG orthologs, so not all of it need apply to this organism.

[Reactions]
  gamma-L-Glutamyl-L-cysteine => Glutathione. ATP + gamma-L-Glutamyl-L-cysteine + Glycine <=> ADP + Orthophosphate + Glutathione (R00497, EC 6.3.2.3). Catalysed by glutathione synthase: gshB (SynWH8103_02650).
  5-Oxoproline => L-Glutamate. ATP + 5-Oxoproline + 2 H2O <=> ADP + Orthophosphate + L-Glutamate (R00251, EC 3.5.2.9). Catalysed by 5-oxoprolinase (ATP-hydrolysing) subunit B: SynWH8103_00575.
  NADPH + Glutathione disulfide => NADP+ + Glutathione. 2 Glutathione + NADP+ <=> Glutathione disulfide + NADPH + H+ (R00115, EC 1.8.1.7). Catalysed by glutathione reductase (NADPH): gor (SynWH8103_01732).
  Glutathione => Glutathione disulfide. Hydrogen peroxide + 2 Glutathione <=> Glutathione disulfide + 2 H2O (R00274, EC 1.11.1.9). Catalysed by glutathione peroxidase: SynWH8103_00102.
  Glutathione => Cys-Gly + L-Glutamate. Glutathione + H2O <=> Cys-Gly + L-Glutamate (R00494, EC 3.4.19.13). Catalysed by gamma-glutamyltranspeptidase / glutathione hydrolase: ggt (SynWH8103_01562).
  Cys-Gly => Glycine + L-Cysteine. Cys-Gly + H2O <=> L-Cysteine + Glycine (R00899, EC 3.4.11.1, 3.4.11.2). Catalysed by leucyl aminopeptidase: PM25 (SynWH8103_00646); aminopeptidase N: pepN (SynWH8103_00864).
  Glutathione + L-Amino acid => (5-L-Glutamyl)-L-amino acid + Cys-Gly. Glutathione + L-Amino acid <=> Cys-Gly + (5-L-Glutamyl)-L-amino acid (R01262, EC 2.3.2.2). Catalysed by gamma-glutamyltranspeptidase / glutathione hydrolase: ggt.
  RX + Glutathione => R-S-Glutathione. RX + Glutathione <=> Halide + R-S-Glutathione (R03522, EC 2.5.1.18). Catalysed by glutathione S-transferase: gst (SynWH8103_02534), gst (SynWH8103_01063), SynWH8103_01734, gst (SynWH8103_00974).
  R-S-Glutathione => R-S-Cysteinylglycine + L-Glutamate. R-S-Glutathione + H2O <=> R-S-Cysteinylglycine + L-Glutamate (R03916, EC 2.3.2.2). Catalysed by gamma-glutamyltranspeptidase / glutathione hydrolase: ggt.
  R-S-Cysteinylglycine => S-Substituted L-cysteine + Glycine. R-S-Cysteinylglycine + H2O <=> S-Substituted L-cysteine + Glycine (R04951, EC 3.4.11.1, 3.4.11.2). Catalysed by leucyl aminopeptidase: PM25; aminopeptidase N: pepN.
  NADP+ => NADPH. Isocitrate + NADP+ <=> 2-Oxoglutarate + CO2 + NADPH + H+ (R00267, EC 1.1.1.42). Catalysed by isocitrate dehydrogenase: icd (SynWH8103_00186).
  NADP+ => NADPH. 6-Phospho-D-gluconate + NADP+ <=> D-Ribulose 5-phosphate + CO2 + NADPH + H+ (R01528, EC 1.1.1.44). Catalysed by 6-phosphogluconate dehydrogenase: gnd (SynWH8103_01254).
  NADP+ => NADPH. beta-D-Glucose 6-phosphate + NADP+ <=> D-Glucono-1,5-lactone 6-phosphate + NADPH + H+ (R02736, EC 1.1.1.363, 1.1.1.49). Catalysed by glucose-6-phosphate 1-dehydrogenase: zwf (SynWH8103_00854).
  Putrescine => Spermidine. S-Adenosylmethioninamine + Putrescine <=> 5'-Methylthioadenosine + Spermidine (R01920, EC 2.5.1.16). Catalysed by spermidine synthase: SynWH8103_02798.
  Cadaverine => Aminopropylcadaverine. S-Adenosylmethioninamine + Cadaverine <=> 5'-Methylthioadenosine + Aminopropylcadaverine (R08359, EC 2.5.1.16). Catalysed by spermidine synthase: SynWH8103_02798.

The pathway described above: Glutathione metabolism - Synechococcus sp. WH 8103
KEGG pathway synw00480
Class: Metabolism > Metabolism of other amino acids
